Carbon metabolism - Neoundibacterium piscinae
KEGG pathway upi01200
Organism: Neoundibacterium piscinae (Prokaryotes > Bacteria > Betaproteobacteria > Neoundibacterium)
Projected from a reference pathway through KEGG orthologs, so not all of it need apply to this organism.
Class: Pathway map

Carbon metabolism is the most basic aspect of life. This map presents an overall view of central carbon metabolism, where the number of carbons is shown for each compound denoted by a circle, excluding a cofactor (CoA, CoM, THF, or THMPT) that is replaced by an asterisk. The map contains carbon utilization pathways of glycolysis (map00010), pentose phosphate pathway (map00030), and citrate cycle (map00020), and six known carbon fixation pathways (map00710 and map00720) as well as some pathways of methane metabolism (map00680). The six carbon fixation pathways are: (1) reductive pentose phosphate cycle (Calvin cycle) in plants and cyanobacteria that perform oxygenic photosynthesis, (2) reductive citrate cycle in photosynthetic green sulfur bacteria and some chemolithoautotrophs, (3) 3-hydroxypropionate bi-cycle in photosynthetic green nonsulfur bacteria, two variants of 4-hydroxybutyrate pathways in Crenarchaeota called (4) hydroxypropionate-hydroxybutyrate cycle and (5) dicarboxylate-hydroxybutyrate cycle, and (6) reductive acetyl-CoA pathway in methanogenic bacteria.

Glycolysis (Embden-Meyerhof pathway), glucose => pyruvate (module M00001, complete in this genome):
1. alpha-D-Glucose => alpha-D-Glucose 6-phosphate. ATP + alpha-D-Glucose <=> ADP + alpha-D-Glucose 6-phosphate (R01786, EC 2.7.1.2). Catalysed by glucokinase: EJG51_007175, glk (EJG51_007180).
2. alpha-D-Glucose 6-phosphate <=> D-Fructose 6-phosphate (R13199, EC 5.3.1.9). Catalysed by glucose-6-phosphate isomerase: pgi (EJG51_006700), pgi (EJG51_016155).
3. D-Fructose 6-phosphate => D-Fructose 1,6-bisphosphate. ATP + D-Fructose 6-phosphate <=> ADP + D-Fructose 1,6-bisphosphate (R00756, EC 2.7.1.11). Catalysed by ATP-dependent phosphofructokinase / diphosphate-dependent phosphofructokinase: EJG51_009615, EJG51_014210.
4. D-Fructose 1,6-bisphosphate <=> Glycerone phosphate + D-Glyceraldehyde 3-phosphate (R01068, EC 4.1.2.13). Catalysed by fructose-bisphosphate aldolase, class II: EJG51_006400.
5. Glycerone phosphate <=> D-Glyceraldehyde 3-phosphate. D-Glyceraldehyde 3-phosphate <=> Glycerone phosphate (R01015, EC 5.3.1.1). Catalysed by triosephosphate isomerase (TIM): EJG51_005760.
6. D-Glyceraldehyde 3-phosphate <=> 3-Phospho-D-glyceroyl phosphate. D-Glyceraldehyde 3-phosphate + Orthophosphate + NAD+ <=> 3-Phospho-D-glyceroyl phosphate + NADH + H+ (R01061, EC 1.2.1.12). Catalysed by glyceraldehyde 3-phosphate dehydrogenase (phosphorylating): gap (EJG51_004130).
7. 3-Phospho-D-glyceroyl phosphate <=> 3-Phospho-D-glycerate. ATP + 3-Phospho-D-glycerate <=> ADP + 3-Phospho-D-glyceroyl phosphate (R01512, EC 2.7.2.3). Catalysed by phosphoglycerate kinase: EJG51_006410.
8. 3-Phospho-D-glycerate <=> 2-Phospho-D-glycerate. 2-Phospho-D-glycerate <=> 3-Phospho-D-glycerate (R01518, EC 5.4.2.11). Catalysed by 2,3-bisphosphoglycerate-dependent phosphoglycerate mutase: gpmA (EJG51_009935); 2,3-bisphosphoglycerate-dependent phosphoglycerate mutase: EJG51_015700.
9. 2-Phospho-D-glycerate <=> Phosphoenolpyruvate. 2-Phospho-D-glycerate <=> Phosphoenolpyruvate + H2O (R00658, EC 4.2.1.11). Catalysed by enolase 1/2/3: eno (EJG51_002775).
10. Phosphoenolpyruvate => Pyruvate. ATP + Pyruvate <=> ADP + Phosphoenolpyruvate (R00200, EC 2.7.1.40). Catalysed by pyruvate kinase: pyk (EJG51_006405).

Citrate cycle (TCA cycle, Krebs cycle) (module M00009, complete in this genome):
1. Acetyl-CoA + Oxaloacetate <=> Citrate. Citrate + CoA <=> Acetyl-CoA + H2O + Oxaloacetate (R00351, EC 2.3.3.1, 2.3.3.5). Catalysed by citrate synthase: gltA (EJG51_001810); 2-methylcitrate synthase: prpC (EJG51_007030).
2. Citrate => Isocitrate. Citrate <=> cis-Aconitate + H2O (R01325, EC 4.2.1.3). Catalysed by aconitate hydratase 2 / 2-methylisocitrate dehydratase: acnB (EJG51_010855). Then: Isocitrate <=> cis-Aconitate + H2O (R01900, EC 4.2.1.3). Catalysed by aconitate hydratase 2 / 2-methylisocitrate dehydratase: acnB. Alternatively: Citrate <=> Isocitrate (R01324, EC 4.2.1.3). Catalysed by aconitate hydratase 2 / 2-methylisocitrate dehydratase: acnB.
3. Isocitrate => 2-Oxoglutarate. Isocitrate + NADP+ <=> Oxalosuccinate + NADPH + H+ (R01899, EC 1.1.1.42). Catalysed by isocitrate dehydrogenase: icd (EJG51_001110). Then: Oxalosuccinate <=> 2-Oxoglutarate + CO2 (R00268, EC 1.1.1.42). Catalysed by isocitrate dehydrogenase: icd. Alternatively: Isocitrate + NADP+ <=> 2-Oxoglutarate + CO2 + NADPH + H+ (R00267, EC 1.1.1.42). Catalysed by isocitrate dehydrogenase: icd.
4. 2-Oxoglutarate + Enzyme N6-(lipoyl)lysine => [Dihydrolipoyllysine-residue succinyltransferase] S-succinyldihydrolipoyllysine. 2-Oxoglutarate + Thiamin diphosphate <=> 3-Carboxy-1-hydroxypropyl-ThPP + CO2 (R00621, EC 1.2.4.2). Catalysed by 2-oxoglutarate dehydrogenase E1 component: EJG51_001815. Then: 3-Carboxy-1-hydroxypropyl-ThPP + Enzyme N6-(lipoyl)lysine <=> [Dihydrolipoyllysine-residue succinyltransferase] S-succinyldihydrolipoyllysine + Thiamin diphosphate (R03316, EC 1.2.4.2). Catalysed by 2-oxoglutarate dehydrogenase E1 component: EJG51_001815. Alternatively: 2-Oxoglutarate + Enzyme N6-(lipoyl)lysine <=> [Dihydrolipoyllysine-residue succinyltransferase] S-succinyldihydrolipoyllysine + CO2 (R01700, EC 1.2.4.2). Catalysed by 2-oxoglutarate dehydrogenase E1 component: EJG51_001815.
5. [Dihydrolipoyllysine-residue succinyltransferase] S-succinyldihydrolipoyllysine => Succinyl-CoA + Enzyme N6-(dihydrolipoyl)lysine. Succinyl-CoA + Enzyme N6-(dihydrolipoyl)lysine <=> CoA + [Dihydrolipoyllysine-residue succinyltransferase] S-succinyldihydrolipoyllysine (R02570, EC 2.3.1.61). Catalysed by 2-oxoglutarate dehydrogenase E2 component (dihydrolipoamide succinyltransferase): odhB (EJG51_001820).
6. Enzyme N6-(dihydrolipoyl)lysine => Enzyme N6-(lipoyl)lysine. Enzyme N6-(dihydrolipoyl)lysine + NAD+ <=> Enzyme N6-(lipoyl)lysine + NADH + H+ (R07618, EC 1.8.1.4). Catalysed by dihydrolipoyl dehydrogenase: lpdA (EJG51_001830), lpdA (EJG51_005185).
7. Succinyl-CoA <=> Succinate. ATP + Succinate + CoA <=> ADP + Orthophosphate + Succinyl-CoA (R00405, EC 6.2.1.5). Catalysed by succinyl-CoA synthetase alpha subunit: sucD (EJG51_006490); succinyl-CoA synthetase beta subunit: sucC (EJG51_006495).
8. Succinate <=> Fumarate. Quinone + Succinate <=> Hydroquinone + Fumarate (R02164, EC 1.3.5.1). Catalysed by succinate dehydrogenase flavoprotein subunit: EJG51_001795; succinate dehydrogenase iron-sulfur subunit: EJG51_001800; succinate dehydrogenase cytochrome b subunit: sdhC (EJG51_001785); succinate dehydrogenase membrane anchor subunit: sdhD (EJG51_001790).
9. Fumarate <=> (S)-Malate. (S)-Malate <=> Fumarate + H2O (R01082, EC 4.2.1.2). Catalysed by fumarate hydratase, class I: EJG51_005795.
10. (S)-Malate <=> Oxaloacetate. (S)-Malate + NAD+ <=> Oxaloacetate + NADH + H+ (R00342, EC 1.1.1.37). Catalysed by malate dehydrogenase: EJG51_001775.

Methylcitrate cycle (module M00982, complete in this genome):
1. Oxaloacetate + Propanoyl-CoA <=> 2-Methylcitrate. 2-Methylcitrate + CoA <=> Propanoyl-CoA + Oxaloacetate + H2O (R00931, EC 2.3.3.5). Catalysed by 2-methylcitrate synthase: prpC.
2. 2-Methylcitrate => 2-Methyl-trans-aconitate. 2-Methylcitrate <=> 2-Methyl-trans-aconitate + H2O (R11263, EC 4.2.1.117). Catalysed by 2-methylcitrate dehydratase (2-methyl-trans-aconitate forming): acnD (EJG51_007025).
3. 2-Methyl-trans-aconitate <=> (Z)-But-2-ene-1,2,3-tricarboxylate (R11264, EC 5.3.3.-). Catalysed by 2-methylaconitate isomerase: prpF (EJG51_007020).
4. (Z)-But-2-ene-1,2,3-tricarboxylate <=> (2S,3R)-3-Hydroxybutane-1,2,3-tricarboxylate. (2S,3R)-3-Hydroxybutane-1,2,3-tricarboxylate <=> (Z)-But-2-ene-1,2,3-tricarboxylate + H2O (R04425, EC 4.2.1.99). Catalysed by aconitate hydratase 2 / 2-methylisocitrate dehydratase: acnB.
5. (2S,3R)-3-Hydroxybutane-1,2,3-tricarboxylate <=> Succinate. (2S,3R)-3-Hydroxybutane-1,2,3-tricarboxylate <=> Pyruvate + Succinate (R00409, EC 4.1.3.30). Catalysed by isocitrate/methylisocitrate lyase: aceA (EJG51_001345), EJG51_010930; methylisocitrate lyase: prpB (EJG51_007035).
6. Succinate <=> Fumarate. Reaction R02164 (EJG51_001795, EJG51_001800, sdhC, sdhD), as in step 8 of module M00009.
7. Fumarate <=> (S)-Malate. Reaction R01082 (EJG51_005795), as in step 9 of module M00009.
8. (S)-Malate <=> Oxaloacetate. Reaction R00342 (EJG51_001775), as in step 10 of module M00009.

Pentose phosphate pathway, non-oxidative phase, fructose-6P => ribose-5P (module M00007, complete in this genome):
1. D-Fructose 6-phosphate + D-Glyceraldehyde 3-phosphate <=> D-Erythrose 4-phosphate + D-Xylulose 5-phosphate (R01067, EC 2.2.1.1). Catalysed by transketolase: tkt (EJG51_004140).
2. D-Erythrose 4-phosphate + D-Fructose 6-phosphate <=> Sedoheptulose 7-phosphate + D-Glyceraldehyde 3-phosphate. Sedoheptulose 7-phosphate + D-Glyceraldehyde 3-phosphate <=> D-Erythrose 4-phosphate + D-Fructose 6-phosphate (R08575, EC 2.2.1.2). Catalysed by transaldolase: tal (EJG51_006515).
3. Sedoheptulose 7-phosphate + D-Glyceraldehyde 3-phosphate <=> D-Ribose 5-phosphate + D-Xylulose 5-phosphate (R01641, EC 2.2.1.1). Catalysed by transketolase: tkt.
4. D-Xylulose 5-phosphate <=> D-Ribulose 5-phosphate. D-Ribulose 5-phosphate <=> D-Xylulose 5-phosphate (R01529, EC 5.1.3.1). Catalysed by ribulose-phosphate 3-epimerase: rpe (EJG51_014955).
5. D-Ribulose 5-phosphate <=> D-Ribose 5-phosphate. D-Ribose 5-phosphate <=> D-Ribulose 5-phosphate (R01056, EC 5.3.1.6). Catalysed by ribose 5-phosphate isomerase A: rpiA (EJG51_003755).

Glyoxylate cycle (module M00012, complete in this genome):
1. Acetyl-CoA + Oxaloacetate <=> Citrate. Reaction R00351 (gltA, prpC), as in step 1 of module M00009.
2. Citrate => cis-Aconitate. Reaction R01325 (acnB), as in step 2 of module M00009.
3. cis-Aconitate => Isocitrate. Reaction R01900 (acnB), as in step 2 of module M00009.
4. Isocitrate => Glyoxylate. Isocitrate <=> Succinate + Glyoxylate (R00479, EC 4.1.3.1). Catalysed by isocitrate/methylisocitrate lyase: aceA, EJG51_010930.
5. Acetyl-CoA + Glyoxylate <=> (S)-Malate. (S)-Malate + CoA <=> Acetyl-CoA + H2O + Glyoxylate (R00472, EC 2.3.3.9). Catalysed by malate synthase: EJG51_000550.
6. (S)-Malate <=> Oxaloacetate. Reaction R00342 (EJG51_001775), as in step 10 of module M00009.

Serine biosynthesis, glycerate-3P => serine (module M00020, complete in this genome):
1. 3-Phospho-D-glycerate => 3-Phosphonooxypyruvate. 3-Phospho-D-glycerate + NAD+ <=> 3-Phosphonooxypyruvate + NADH + H+ (R01513, EC 1.1.1.95). Catalysed by D-3-phosphoglycerate dehydrogenase / 2-oxoglutarate reductase: EJG51_012120.
2. 3-Phosphonooxypyruvate => O-Phospho-L-serine. O-Phospho-L-serine + 2-Oxoglutarate <=> 3-Phosphonooxypyruvate + L-Glutamate (R04173, EC 2.6.1.52). Catalysed by phosphoserine aminotransferase: serC (EJG51_016380).
3. O-Phospho-L-serine => L-Serine. O-Phospho-L-serine + H2O <=> L-Serine + Orthophosphate (R00582, EC 3.1.3.3). Catalysed by phosphoserine phosphatase: serB (EJG51_001200).

Cysteine biosynthesis, serine => cysteine (module M00021, complete in this genome):
1. L-Serine => O-Acetyl-L-serine. L-Serine + Acetyl-CoA <=> O-Acetyl-L-serine + CoA (R00586, EC 2.3.1.30). Catalysed by serine O-acetyltransferase: cysE (EJG51_004735), EJG51_006215, EJG51_006225.
2. O-Acetyl-L-serine + Hydrogen sulfide => L-Cysteine. O-Acetyl-L-serine + Hydrogen sulfide <=> L-Cysteine + Acetate (R00897, EC 2.5.1.47). Catalysed by cysteine synthase: cysK (EJG51_001755).

Reductive pentose phosphate cycle (Calvin cycle) (module M00165, partly present):
1. CO2 + D-Ribulose 1,5-bisphosphate => 3-Phospho-D-glycerate. Reaction R00024. No gene is listed for this step.
2. 3-Phospho-D-glycerate <=> 3-Phospho-D-glyceroyl phosphate. Reaction R01512 (EJG51_006410), as in step 7 of module M00001.
3. 3-Phospho-D-glyceroyl phosphate <=> D-Glyceraldehyde 3-phosphate. Reaction R01061 (gap), as in step 6 of module M00001.
4. D-Glyceraldehyde 3-phosphate <=> Glycerone phosphate. Reaction R01015 (EJG51_005760), as in step 5 of module M00001.
5. D-Glyceraldehyde 3-phosphate + Glycerone phosphate <=> D-Fructose 1,6-bisphosphate. Reaction R01068 (EJG51_006400), as in step 4 of module M00001.
6. D-Fructose 1,6-bisphosphate => D-Fructose 6-phosphate. D-Fructose 1,6-bisphosphate + H2O <=> D-Fructose 6-phosphate + Orthophosphate (R00762, EC 3.1.3.11). Catalysed by fructose-1,6-bisphosphatase I: EJG51_007400.
7. D-Fructose 6-phosphate + D-Glyceraldehyde 3-phosphate <=> D-Erythrose 4-phosphate + D-Xylulose 5-phosphate. Reaction R01067 (tkt), as in step 1 of module M00007.
8. D-Erythrose 4-phosphate + Glycerone phosphate => Sedoheptulose 1,7-bisphosphate. Sedoheptulose 1,7-bisphosphate <=> Glycerone phosphate + D-Erythrose 4-phosphate (R01829, EC 4.1.2.13). Catalysed by fructose-bisphosphate aldolase, class II: EJG51_006400.
9. From the product of step 7: D-Erythrose 4-phosphate + D-Fructose 6-phosphate <=> Sedoheptulose 7-phosphate + D-Glyceraldehyde 3-phosphate. Reaction R08575 (tal), as in step 2 of module M00007.
10. From the product of step 8: Sedoheptulose 1,7-bisphosphate => Sedoheptulose 7-phosphate. Reaction R01845. No gene is listed for this step.
11. Sedoheptulose 7-phosphate + D-Glyceraldehyde 3-phosphate <=> D-Ribose 5-phosphate + D-Xylulose 5-phosphate. Reaction R01641 (tkt), as in step 3 of module M00007.
12. D-Ribose 5-phosphate <=> D-Ribulose 5-phosphate. Reaction R01056 (rpiA), as in step 5 of module M00007.
13. From the product of step 11: D-Xylulose 5-phosphate <=> D-Ribulose 5-phosphate. Reaction R01529 (rpe), as in step 4 of module M00007.
14. D-Ribulose 5-phosphate => D-Ribulose 1,5-bisphosphate. Reaction R01523. No gene is listed for this step.

Entner-Doudoroff pathway, glucose-6P => glyceraldehyde-3P + pyruvate (module M00008, partly present):
1. beta-D-Glucose 6-phosphate => D-Glucono-1,5-lactone 6-phosphate. Reaction R02736. No gene is listed for this step.
2. D-Glucono-1,5-lactone 6-phosphate => 6-Phospho-D-gluconate. D-Glucono-1,5-lactone 6-phosphate + H2O <=> 6-Phospho-D-gluconate (R02035, EC 3.1.1.31). Catalysed by 6-phosphogluconolactonase: pgl (EJG51_006725).
3. 6-Phospho-D-gluconate => 2-Dehydro-3-deoxy-6-phospho-D-gluconate. Reaction R02036. No gene is listed for this step.
4. 2-Dehydro-3-deoxy-6-phospho-D-gluconate <=> D-Glyceraldehyde 3-phosphate + Pyruvate (R05605, EC 4.1.2.14). Catalysed by 2-dehydro-3-deoxyphosphogluconate aldolase / (4S)-4-hydroxy-2-oxoglutarate aldolase: eda (EJG51_006710).

C4-dicarboxylic acid cycle, NADP - malic enzyme type (module M00172, partly present):
1. Phosphoenolpyruvate => Oxaloacetate. Orthophosphate + Oxaloacetate <=> H2O + Phosphoenolpyruvate + CO2 (R00345, EC 4.1.1.31). Catalysed by phosphoenolpyruvate carboxylase: ppc (EJG51_006695).
2. Oxaloacetate <=> (S)-Malate. Reaction R00343. No gene is listed for this step.
3. (S)-Malate <=> Pyruvate + CO2. (S)-Malate + NADP+ <=> Pyruvate + CO2 + NADPH + H+ (R00216, EC 1.1.1.40). Catalysed by malate dehydrogenase (oxaloacetate-decarboxylating)(NADP+): EJG51_017990.
4. Pyruvate => Phosphoenolpyruvate. Reaction R00206. No gene is listed for this step.

Further reactions:
* Acetyl-CoA => Malonyl-CoA. ATP + Acetyl-CoA + HCO3- <=> ADP + Orthophosphate + Malonyl-CoA (R00742, EC 6.4.1.2). Catalysed by acetyl-CoA carboxylase carboxyl transferase subunit alpha: EJG51_004700; acetyl-CoA carboxylase carboxyl transferase subunit beta: EJG51_001365; acetyl-CoA carboxylase biotin carboxyl carrier protein: EJG51_016920.
* (S)-3-Hydroxybutanoyl-CoA <=> Acetoacetyl-CoA. (S)-3-Hydroxybutanoyl-CoA + NAD+ <=> Acetoacetyl-CoA + NADH + H+ (R01975, EC 1.1.1.35). Catalysed by 3-hydroxyacyl-CoA dehydrogenase: EJG51_015195.
* Acetoacetyl-CoA <=> Acetyl-CoA. 2 Acetyl-CoA <=> CoA + Acetoacetyl-CoA (R00238, EC 2.3.1.9). Catalysed by acetyl-CoA C-acetyltransferase: EJG51_011430, EJG51_011575, EJG51_013740.
* Pyruvate => Phosphoenolpyruvate. ATP + Pyruvate + H2O <=> AMP + Phosphoenolpyruvate + Orthophosphate (R00199, EC 2.7.9.2). Catalysed by pyruvate, water dikinase: ppsA (EJG51_001330).
* Acetoacetyl-CoA <=> (R)-3-Hydroxybutanoyl-CoA. (R)-3-Hydroxybutanoyl-CoA + NADP+ <=> Acetoacetyl-CoA + NADPH + H+ (R01977, EC 1.1.1.36). Catalysed by acetoacetyl-CoA reductase: phbB (EJG51_000125), EJG51_004460.
* Glycine => Ammonia. Glycine + Tetrahydrofolate + NAD+ <=> 5,10-Methylenetetrahydrofolate + Ammonia + CO2 + NADH + H+ (R01221, EC 1.4.1.27). Catalysed by dihydrolipoyl dehydrogenase: lpdA; glycine cleavage system H protein: gcvH (EJG51_007125).
* Acetyl phosphate <=> Acetyl-CoA. Acetyl-CoA + Orthophosphate <=> CoA + Acetyl phosphate (R00230, EC 2.3.1.8). Catalysed by phosphate acetyltransferase: EJG51_007635.
* Acetate => Acetyl-CoA. ATP + Acetate + CoA <=> AMP + Diphosphate + Acetyl-CoA (R00235, EC 6.2.1.1). Catalysed by acetyl-CoA synthetase: EJG51_002010, acs (EJG51_005790).
* 10-Formyltetrahydrofolate => 5,10-Methenyltetrahydrofolate. 5,10-Methenyltetrahydrofolate + H2O <=> 10-Formyltetrahydrofolate + H+ (R01655, EC 3.5.4.9). Catalysed by methylenetetrahydrofolate dehydrogenase (NADP+) / methenyltetrahydrofolate cyclohydrolase: folD (EJG51_005200).
* 5,10-Methenyltetrahydrofolate => 5,10-Methylenetetrahydrofolate. 5,10-Methylenetetrahydrofolate + NADP+ <=> 5,10-Methenyltetrahydrofolate + NADPH (R01220, EC 1.5.1.5). Catalysed by methylenetetrahydrofolate dehydrogenase (NADP+) / methenyltetrahydrofolate cyclohydrolase: folD.
* 3-Oxopropanoate => Acetyl-CoA. 3-Oxopropanoate + CoA + NAD+ <=> Acetyl-CoA + CO2 + NADH + H+ (R00705, EC 1.2.1.18, 1.2.1.27). Catalysed by malonate-semialdehyde dehydrogenase (acetylating) / methylmalonate-semialdehyde dehydrogenase: EJG51_002435, EJG51_017250.
* 3-Oxopropanoate => Acetyl-CoA. 3-Oxopropanoate + CoA + NADP+ <=> Acetyl-CoA + CO2 + NADPH + H+ (R00706, EC 1.2.1.18). Catalysed by malonate-semialdehyde dehydrogenase (acetylating) / methylmalonate-semialdehyde dehydrogenase: EJG51_002435, EJG51_017250.
* Dihydrolipoylprotein => Lipoylprotein. Dihydrolipoylprotein + NAD+ <=> Lipoylprotein + NADH + H+ (R03815, EC 1.8.1.4). Catalysed by dihydrolipoyl dehydrogenase: lpdA.
* D-Ribose 5-phosphate <=> 5-Phospho-alpha-D-ribose 1-diphosphate. ATP + D-Ribose 5-phosphate <=> AMP + 5-Phospho-alpha-D-ribose 1-diphosphate (R01049, EC 2.7.6.1). Catalysed by ribose-phosphate pyrophosphokinase: EJG51_005065, EJG51_008510.
* Pyruvate => Acetyl-CoA. Pyruvate + CoA + NAD+ <=> Acetyl-CoA + CO2 + NADH + H+ (R00209, EC 1.2.1.104). Catalysed by pyruvate dehydrogenase E1 component: aceE (EJG51_005195); dihydrolipoyl dehydrogenase: lpdA.
* 2-Oxoglutarate => Succinyl-CoA. 2-Oxoglutarate + CoA + NAD+ <=> Succinyl-CoA + CO2 + NADH + H+ (R08549, EC 1.2.1.105). Catalysed by 2-oxoglutarate dehydrogenase E1 component: EJG51_001815; dihydrolipoyl dehydrogenase: lpdA; 2-oxoglutarate dehydrogenase E2 component (dihydrolipoamide succinyltransferase): odhB.
* alpha-D-Glucose 6-phosphate <=> beta-D-Fructose 6-phosphate (R02740, EC 5.3.1.9). Catalysed by glucose-6-phosphate isomerase: pgi.
* L-Serine => Ammonia + Pyruvate. L-Serine <=> Pyruvate + Ammonia (R00220, EC 4.3.1.17, 4.3.1.19). Catalysed by L-serine dehydratase: EJG51_003340; threonine dehydratase: EJG51_006785, ilvA (EJG51_015050).
* Formate => CO2. Formate + NAD+ <=> H+ + CO2 + NADH (R00519, EC 1.17.1.9). Catalysed by formate dehydrogenase major subunit: fdhF (EJG51_008175), EJG51_016755; formate dehydrogenase iron-sulfur subunit: EJG51_016760; formate dehydrogenase subunit gamma: EJG51_016770; formate dehydrogenase beta subunit: EJG51_008170.

Modules complete in this genome:
* Serine biosynthesis, glycerate-3P => serine (M00020)
* Cysteine biosynthesis, serine => cysteine (M00021)
* Citrate cycle, first carbon oxidation, oxaloacetate => 2-oxoglutarate (M00010)
* Citrate cycle, second carbon oxidation, 2-oxoglutarate => oxaloacetate (M00011)
* Glyoxylate cycle (M00012)
* Glycolysis, core module involving three-carbon compounds (M00002)
* PRPP biosynthesis, ribose-5P => PRPP (M00005)
* Glycolysis (Embden-Meyerhof pathway), glucose => pyruvate (M00001)
* Pentose phosphate pathway, non-oxidative phase, fructose-6P => ribose-5P (M00007)
* Citrate cycle (TCA cycle, Krebs cycle) (M00009)
* CAM (Crassulacean acid metabolism), dark (M00168)
* Methylcitrate cycle (M00982)
